Pathway: Metabolic pathways - Pseudomonas brassicacearum DF41 (part 7 of 10)
KEGG pathway pbc01100
Organism: Pseudomonas brassicacearum DF41 (Prokaryotes > Bacteria > other Gammaproteobacteria > Pseudomonas)
Genes are placed on KEGG's reference pathway by orthology. The organism may not use every step.

## Further reactions
- 1-Dephospho-KDO2-lipid A <=> 1-PEtN-KDO2-lipid A. Phosphatidylethanolamine + 1-Dephospho-KDO2-lipid A <=> Diacylglycerol + 1-PEtN-KDO2-lipid A (R12202, EC 2.7.8.43). Catalysed by lipid A ethanolaminephosphotransferase: CD58_07640.
- 3-Aminopropanal <=> beta-Alanine. 3-Aminopropanal + NAD+ + H2O <=> beta-Alanine + NADH + H+ (R00904, EC 1.2.1.3). Catalysed by aldehyde dehydrogenase (NAD+): CD58_10870, CD58_11455, CD58_18735.
- 8-Amino-7-(carboxyamino)nonanoate <=> Dethiobiotin. 8-Amino-7-(carboxyamino)nonanoate + ATP <=> Dethiobiotin + ADP + Orthophosphate (R12934, EC 6.3.3.3). Catalysed by dethiobiotin synthetase: CD58_27170.
- 1D-myo-Inositol 3-phosphate <=> myo-Inositol. 1D-myo-Inositol 3-phosphate + H2O <=> myo-Inositol + Orthophosphate (R01187, EC 3.1.3.25). Catalysed by myo-inositol-1(or 4)-monophosphatase: CD58_05395.
- L-Arginine <=> Agmatine. L-Arginine <=> Agmatine + CO2 (R00566, EC 4.1.1.19). Catalysed by arginine decarboxylase: CD58_03320.
- gamma-L-Glutamylputrescine <=> gamma-Glutamyl-gamma-aminobutyraldehyde. gamma-L-Glutamylputrescine + H2O + Oxygen <=> gamma-Glutamyl-gamma-aminobutyraldehyde + Ammonia + Hydrogen peroxide (R07415, EC 1.4.3.-). Catalysed by gamma-glutamylputrescine oxidase: CD58_10195, CD58_13795, CD58_28820.
- (S)-Malate <=> Pyruvate + CO2. (S)-Malate + NADP+ <=> Pyruvate + CO2 + NADPH + H+ (R00216, EC 1.1.1.40). Catalysed by malate dehydrogenase (oxaloacetate-decarboxylating)(NADP+): CD58_02085.
- 2-Oxo-2,3-dihydrofuran-5-acetate <=> 3-Oxoadipate. 2-Oxo-2,3-dihydrofuran-5-acetate + H2O <=> 3-Oxoadipate (R02991, EC 3.1.1.24). Catalysed by 3-oxoadipate enol-lactonase: CD58_07130, CD58_07845.
- sn-Glycerol 3-phosphate <=> 1-Acyl-sn-glycerol 3-phosphate. sn-Glycerol 3-phosphate + Acyl-CoA <=> 1-Acyl-sn-glycerol 3-phosphate + CoA (R00851, EC 2.3.1.15). Catalysed by glycerol-3-phosphate O-acyltransferase: CD58_05965.
- 1-Acyl-sn-glycerol 3-phosphate <=> Phosphatidate. Phosphatidate + CoA <=> 1-Acyl-sn-glycerol 3-phosphate + Acyl-CoA (R02241, EC 2.3.1.51). Catalysed by 1-acyl-sn-glycerol-3-phosphate acyltransferase: CD58_00040, CD58_21125.
- (S)-1-Pyrroline-5-carboxylate <=> L-Proline. L-Proline + NAD+ <=> (S)-1-Pyrroline-5-carboxylate + NADH + H+ (R01248, EC 1.5.1.2). Catalysed by pyrroline-5-carboxylate reductase: CD58_10930, CD58_27950.
- N6-Hydroxy-L-lysine <=> N6-Acetyl-N6-hydroxy-L-lysine. Acetyl-CoA + N6-Hydroxy-L-lysine <=> CoA + N6-Acetyl-N6-hydroxy-L-lysine (R03168, EC 2.3.1.102). Catalysed by acetyl CoA:N6-hydroxylysine acetyl transferase: CD58_09230.
- 4-Amino-5-hydroxymethyl-2-methylpyrimidine diphosphate + 4-Methyl-5-(2-phosphooxyethyl)thiazole <=> Thiamin monophosphate. 4-Amino-5-hydroxymethyl-2-methylpyrimidine diphosphate + 4-Methyl-5-(2-phosphooxyethyl)thiazole <=> Diphosphate + Thiamin monophosphate (R03223, EC 2.5.1.3). Catalysed by thiamine-phosphate pyrophosphorylase: CD58_25860.
- Prephenate <=> 3-(4-Hydroxyphenyl)pyruvate. Prephenate + NAD+ <=> 3-(4-Hydroxyphenyl)pyruvate + CO2 + NADH + H+ (R01728, EC 1.3.1.12). Catalysed by cyclohexadieny/prephenate dehydrogenase / 3-phosphoshikimate 1-carboxyvinyltransferase: CD58_08660.
- Benzaldehyde <=> Benzoate. Benzaldehyde + NAD+ + H2O <=> Benzoate + NADH + H+ (R01419, EC 1.2.1.28). Catalysed by benzaldehyde dehydrogenase (NAD): CD58_11770.
- Siroheme <=> 12,18-Didecarboxysiroheme. Siroheme <=> 12,18-Didecarboxysiroheme + 2 CO2 (R12000, EC 4.1.1.111). Catalysed by siroheme decarboxylase: CD58_13000, CD58_13005, CD58_13010, CD58_13015.
- L-Arogenate <=> L-Phenylalanine. L-Arogenate <=> L-Phenylalanine + H2O + CO2 (R00691, EC 4.2.1.51, 4.2.1.91). Catalysed by cyclohexadienyl dehydratase: CD58_13905; chorismate mutase / prephenate dehydratase: CD58_08650.
- L-Ornithine <=> Putrescine. L-Ornithine <=> Putrescine + CO2 (R00670, EC 4.1.1.17). Catalysed by ornithine decarboxylase: CD58_04330.
- Nitrite <=> Ammonia. Ammonia + 3 NADP+ + 2 H2O <=> Nitrite + 3 NADPH + 3 H+ (R00789, EC 1.7.1.4). Catalysed by nitrite reductase [NAD(P)H] small subunit: CD58_09345; nitrite reductase [NAD(P)H] large subunit: CD58_09350.
- Hexadecanoic acid <=> Palmitoyl-CoA. ATP + Hexadecanoic acid + CoA <=> AMP + Palmitoyl-CoA + Diphosphate (R01280, EC 6.2.1.3). Catalysed by long-chain-fatty-acid---CoA ligase: CD58_06910, CD58_06915, CD58_23445.
- Ubiquinone + NADH + H+ => Ubiquinol + NAD+. Ubiquinone + NADH + H+ + 4 H+ <=> Ubiquinol + NAD+ + 4 H+ (R11945, EC 7.1.1.2). Catalysed by NADH-quinone oxidoreductase subunit A: CD58_11105; NADH-quinone oxidoreductase subunit B: CD58_11100; NADH-quinone oxidoreductase subunit E: CD58_11090; NADH-quinone oxidoreductase subunit F: CD58_11085; NADH-quinone oxidoreductase subunit G: CD58_11080; NADH-quinone oxidoreductase subunit H: CD58_11075; NADH-quinone oxidoreductase subunit I: CD58_11070; NADH-quinone oxidoreductase subunit J: CD58_11065; NADH-quinone oxidoreductase subunit K: CD58_11060; NADH-quinone oxidoreductase subunit L: CD58_11055; NADH-quinone oxidoreductase subunit M: CD58_11050; NADH-quinone oxidoreductase subunit N: CD58_11045; NADH-quinone oxidoreductase subunit C/D: CD58_11095.
- D-Ribose 5-phosphate <=> 5-Phospho-alpha-D-ribose 1-diphosphate. ATP + D-Ribose 5-phosphate <=> AMP + 5-Phospho-alpha-D-ribose 1-diphosphate (R01049, EC 2.7.6.1). Catalysed by ribose-phosphate pyrophosphokinase: CD58_24855.
- Thiosulfate <=> Sulfate. Thiosulfate + 5 H2O + 8 Ferricytochrome c <=> 2 Sulfate + 8 Ferrocytochrome c + 10 H+ (R10151). Catalysed by sulfane dehydrogenase subunit SoxC: CD58_18890; sulfur-oxidizing protein SoxY: CD58_14205; S-disulfanyl-L-cysteine oxidoreductase SoxD: CD58_18895.
- 2-Oxoadipate <=> Glutaryl-CoA. 2-Oxoadipate + CoA + NAD+ <=> Glutaryl-CoA + CO2 + NADH + H+ (R01933, EC 1.2.1.-). Catalysed by dihydrolipoyl dehydrogenase: CD58_12185, CD58_21835, CD58_29650; 2-oxoglutarate dehydrogenase E2 component (dihydrolipoamide succinyltransferase): CD58_21840.
- 3-Dehydroshikimate <=> 3,4-Dihydroxybenzoate. 3-Dehydroshikimate <=> 3,4-Dihydroxybenzoate + H2O (R01627, EC 4.2.1.118). Catalysed by 3-dehydroshikimate dehydratase: CD58_25710.
- Malonyl-[acyl-carrier protein] + Hexadecanoyl-[acp] <=> 3-Oxostearoyl-[acp]. Hexadecanoyl-[acp] + Malonyl-[acyl-carrier protein] <=> 3-Oxostearoyl-[acp] + Acyl-carrier protein + CO2 (R07762, EC 2.3.1.179, 2.3.1.41). Catalysed by 3-oxoacyl-[acyl-carrier-protein] synthase I: CD58_02250, CD58_14850, CD58_21770; 3-oxoacyl-[acyl-carrier-protein] synthase II: CD58_02235, CD58_15260, CD58_21370.
- 3-Oxostearoyl-[acp] <=> (3R)-3-Hydroxyoctadecanoyl-[acyl-carrier protein]. 3-Oxostearoyl-[acp] + NADPH + H+ <=> (3R)-3-Hydroxyoctadecanoyl-[acyl-carrier protein] + NADP+ (R07763, EC 1.1.1.100). Catalysed by 3-oxoacyl-[acyl-carrier protein] reductase: CD58_01260, fabG, CD58_02360, CD58_02365, CD58_13770, CD58_17665, CD58_20950.
- (3R)-3-Hydroxyoctadecanoyl-[acyl-carrier protein] <=> (2E)-Octadecenoyl-[acp]. (3R)-3-Hydroxyoctadecanoyl-[acyl-carrier protein] <=> (2E)-Octadecenoyl-[acp] + H2O (R07764, EC 2.3.1.-, 4.2.1.-). Catalysed by 3-hydroxyacyl-[acyl-carrier-protein] dehydratase: CD58_06105.
- (2E)-Octadecenoyl-[acp] <=> Octadecanoyl-[acyl-carrier protein]. (2E)-Octadecenoyl-[acp] + NADH + H+ <=> Octadecanoyl-[acyl-carrier protein] + NAD+ (R07765, EC 1.3.1.9). Catalysed by enoyl-[acyl-carrier protein] reductase I: CD58_12685.
- Retinol <=> Retinal. Retinol + NAD+ <=> Retinal + NADH + H+ (R02124, EC 1.1.1.1). Catalysed by S-(hydroxymethyl)glutathione dehydrogenase / alcohol dehydrogenase: CD58_06175; alcohol dehydrogenase, propanol-preferring: CD58_16720.
- CoA <=> Acyl-carrier protein. CoA + Apo-[acyl-carrier protein] <=> Adenosine 3',5'-bisphosphate + Acyl-carrier protein (R01625, EC 2.7.8.7, 2.7.8.-). Catalysed by enterobactin synthetase component D / holo-[acyl-carrier protein] synthase: CD58_22640; 4'-phosphopantetheinyl transferase: CD58_14760.
- Acyl-carrier protein <=> Pantetheine 4'-phosphate. Acyl-carrier protein + H2O <=> Pantetheine 4'-phosphate + Apo-[acyl-carrier protein] (R01623, EC 3.1.4.14). Catalysed by acyl carrier protein phosphodiesterase: CD58_07200.
- Pantetheine 4'-phosphate <=> Dephospho-CoA. Dephospho-CoA + H2O <=> Pantetheine 4'-phosphate + AMP (R03036, EC 3.6.1.9). Catalysed by nucleoside triphosphate diphosphatase: CD58_22490.
- Acetoacetyl-CoA <=> Acetoacetate. Succinyl-CoA + Acetoacetate <=> Succinate + Acetoacetyl-CoA (R00410, EC 2.8.3.5). Catalysed by 3-oxoacid CoA-transferase subunit A: CD58_19860; 3-oxoacid CoA-transferase subunit B: CD58_19865.
- Acetoacetyl-CoA <=> Acetoacetate. ATP + Acetoacetate + CoA <=> AMP + Diphosphate + Acetoacetyl-CoA (R01357, EC 6.2.1.16). Catalysed by acetoacetyl-CoA synthetase: CD58_19510.
- (S)-3-Hydroxybutanoyl-CoA <=> (R)-3-Hydroxybutanoyl-CoA (R03276, EC 5.1.2.3). Catalysed by 3-hydroxyacyl-CoA dehydrogenase / enoyl-CoA hydratase / 3-hydroxybutyryl-CoA epimerase: CD58_21140; 3-hydroxyacyl-CoA dehydrogenase / enoyl-CoA hydratase / 3-hydroxybutyryl-CoA epimerase / enoyl-CoA isomerase: fadB.
- (R)-3-Hydroxybutanoyl-CoA <=> Poly-beta-hydroxybutyrate. n (R)-3-Hydroxybutanoyl-CoA <=> Poly-beta-hydroxybutyrate + n CoA (R04254, EC 2.3.1.304). Catalysed by poly[(R)-3-hydroxyalkanoate] polymerase subunit PhaC: CD58_02030, CD58_02040.
- 3-Oxopropanoate <=> beta-Alanine. L-Alanine + 3-Oxopropanoate <=> Pyruvate + beta-Alanine (R00907, EC 2.6.1.18). Catalysed by beta-alanine--pyruvate transaminase: CD58_03525.
- 3-Oxopropanoate <=> beta-Alanine. beta-Alanine + 2-Oxoglutarate <=> 3-Oxopropanoate + L-Glutamate (R00908, EC 2.6.1.19). Catalysed by 4-aminobutyrate aminotransferase: CD58_17685; 4-aminobutyrate aminotransferase / (S)-3-amino-2-methylpropionate transaminase / 5-aminovalerate transaminase: CD58_11545.
- Propanoyl-CoA <=> Propanoyl phosphate. Propanoyl-CoA + Orthophosphate <=> Propanoyl phosphate + CoA (R00921, EC 2.3.1.8). Catalysed by phosphate acetyltransferase: CD58_04720.
- Propanoyl-CoA <=> 2-Methylacetoacetyl-CoA. Propanoyl-CoA + Acetyl-CoA <=> CoA + 2-Methylacetoacetyl-CoA (R00927, EC 2.3.1.16). Catalysed by acetyl-CoA acyltransferase: CD58_08555, fadA.
- Propanoyl-CoA <=> Enzyme N6-(S-propyldihydrolipoyl)lysine. Propanoyl-CoA + Enzyme N6-(dihydrolipoyl)lysine <=> CoA + Enzyme N6-(S-propyldihydrolipoyl)lysine (R10998, EC 2.3.1.168). Catalysed by 2-oxoisovalerate dehydrogenase E2 component (dihydrolipoyl transacylase): CD58_12190.
- Fumarate <=> L-Aspartate. L-Aspartate <=> Fumarate + Ammonia (R00490, EC 4.3.1.1). Catalysed by aspartate ammonia-lyase: aspA (CD58_29400).
- L-Glutamate <=> L-Glutamine. L-Glutamine + H2O <=> L-Glutamate + Ammonia (R00256, EC 3.5.1.2, 3.5.1.38, 6.3.5.5). Catalysed by glutaminase: CD58_19775; carbamoyl-phosphate synthase large subunit: carB; carbamoyl-phosphate synthase small subunit: CD58_04155; glutamin-(asparagin-)ase: CD58_10640.
- L-Glutamate <=> D-Glutamate (R00260, EC 5.1.1.3). Catalysed by glutamate racemase: CD58_24810.
- 2-Oxoglutarate <=> L-Glutamate. 2 L-Glutamate + NADP+ <=> L-Glutamine + 2-Oxoglutarate + NADPH + H+ (R00114, EC 1.4.1.13). Catalysed by glutamate synthase (NADPH) large chain: gltB; glutamate synthase (NADPH) small chain: CD58_02140.
- L-Glutamate <=> (S)-1-Pyrroline-5-carboxylate. (S)-1-Pyrroline-5-carboxylate + NAD+ + 2 H2O <=> L-Glutamate + NADH + H+ (R00707, EC 1.2.1.88). Catalysed by RHH-type transcriptional regulator, proline utilization regulon repressor / proline dehydrogenase / delta 1-pyrroline-5-carboxylate dehydrogenase: putA.
- 2-Oxoglutarate <=> L-Glutamate. L-Glutamate + NAD+ + H2O <=> 2-Oxoglutarate + Ammonia + NADH + H+ (R00243, EC 1.4.1.2). Catalysed by glutamate dehydrogenase: CD58_12960.
- Glyoxylate <=> 2-Hydroxy-3-oxopropanoate. 2 Glyoxylate <=> 2-Hydroxy-3-oxopropanoate + CO2 (R00013, EC 4.1.1.47). Catalysed by tartronate-semialdehyde synthase: CD58_21925.
- Glyoxylate <=> Glycolate. Glycolate + NADP+ <=> Glyoxylate + NADPH + H+ (R00465, EC 1.1.1.79). Catalysed by glyoxylate/hydroxypyruvate/2-ketogluconate reductase: CD58_04945; glyoxylate/hydroxypyruvate reductase: CD58_11540.
- (4R)-4-Hydroxy-2-oxoglutarate <=> L-erythro-4-Hydroxyglutamate. L-erythro-4-Hydroxyglutamate + 2-Oxoglutarate <=> (4R)-4-Hydroxy-2-oxoglutarate + L-Glutamate (R05052, EC 2.6.1.1). Catalysed by aspartate aminotransferase: CD58_08085.
- L-erythro-4-Hydroxyglutamate <=> L-1-Pyrroline-3-hydroxy-5-carboxylate. L-1-Pyrroline-3-hydroxy-5-carboxylate + NAD+ + 2 H2O <=> L-erythro-4-Hydroxyglutamate + NADH + H+ (R04444, EC 1.2.1.88). Catalysed by RHH-type transcriptional regulator, proline utilization regulon repressor / proline dehydrogenase / delta 1-pyrroline-5-carboxylate dehydrogenase: putA.
- L-erythro-4-Hydroxyglutamate <=> L-1-Pyrroline-3-hydroxy-5-carboxylate. L-1-Pyrroline-3-hydroxy-5-carboxylate + NADP+ + 2 H2O <=> L-erythro-4-Hydroxyglutamate + NADPH + H+ (R04445, EC 1.2.1.88). Catalysed by RHH-type transcriptional regulator, proline utilization regulon repressor / proline dehydrogenase / delta 1-pyrroline-5-carboxylate dehydrogenase: putA.
- L-erythro-4-Hydroxyglutamate <=> L-4-Hydroxyglutamate semialdehyde. L-erythro-4-Hydroxyglutamate + NADH + H+ <=> L-4-Hydroxyglutamate semialdehyde + NAD+ + H2O (R05051, EC 1.2.1.88). Catalysed by RHH-type transcriptional regulator, proline utilization regulon repressor / proline dehydrogenase / delta 1-pyrroline-5-carboxylate dehydrogenase: putA.
- Glyoxylate <=> Glycolate. Glycolate + Acceptor <=> Glyoxylate + Reduced acceptor (R00476, EC 1.1.99.14). Catalysed by glycolate dehydrogenase FAD-linked subunit: CD58_17715; glycolate dehydrogenase FAD-binding subunit: glcE; glycolate dehydrogenase iron-sulfur subunit: glcF.
- Glycolaldehyde <=> Glycolate. Glycolaldehyde + NAD+ + H2O <=> Glycolate + NADH + H+ (R01333, EC 1.2.1.21). Catalysed by lactaldehyde dehydrogenase / glycolaldehyde dehydrogenase: CD58_14330.
- Pyridoxine <=> Pyridoxine phosphate. ATP + Pyridoxine <=> ADP + Pyridoxine phosphate (R01909, EC 2.7.1.35). Catalysed by pyridoxine kinase: CD58_29560.
- Hydroxypyruvate <=> 2-Hydroxy-3-oxopropanoate (R01394, EC 5.3.1.22). Catalysed by hydroxypyruvate isomerase: CD58_21930.
- Glycine <=> L-Threonine. L-Threonine <=> Glycine + Acetaldehyde (R00751, EC 4.1.2.48). Catalysed by threonine aldolase: CD58_03610, CD58_22785, CD58_27380.
- Glycine <=> Hydrogen cyanide. Glycine + 2 Acceptor <=> Hydrogen cyanide + CO2 + 2 Reduced acceptor (R05704, EC 1.4.99.5). Catalysed by hydrogen cyanide synthase HcnA: CD58_12305; hydrogen cyanide synthase HcnB: CD58_12310; hydrogen cyanide synthase HcnC: CD58_12315.
- Ammonia <=> Hydroxylamine. Ammonia + NAD+ + H2O <=> Hydroxylamine + NADH + H+ (R00143, EC 1.7.99.1). Catalysed by nitrite reductase (NO-forming) / hydroxylamine reductase: CD58_13035.
- Ammonia <=> Carbamoyl phosphate. ATP + Ammonia + HCO3- <=> ADP + Carbamoyl phosphate + H2O (R00150, EC 2.7.2.2). Catalysed by carbamate kinase: CD58_06760.
- alpha-Aminopropiononitrile <=> Alanine. alpha-Aminopropiononitrile + 2 H2O <=> Alanine + Ammonia (R03542, EC 3.5.5.1). Catalysed by nitrilase: CD58_13470.
- gamma-Amino-gamma-cyanobutanoate <=> Glutamate. gamma-Amino-gamma-cyanobutanoate + 2 H2O <=> Glutamate + Ammonia (R01887, EC 3.5.5.1). Catalysed by nitrilase: CD58_13470.
- L-Aspartate <=> D-Aspartate (R00491, EC 5.1.1.13). Catalysed by aspartate racemase: CD58_09935.
- Oxaloacetate <=> Pyruvate. Oxaloacetate <=> Pyruvate + CO2 (R00217, EC 4.1.1.112). Catalysed by oxaloacetate decarboxylase: CD58_20180.
- Acetate <=> Acetyl adenylate. ATP + Acetate <=> Diphosphate + Acetyl adenylate (R00316, EC 6.2.1.1). Catalysed by acetyl-CoA synthetase: CD58_14575, CD58_22860, CD58_25235.
- Acetyl adenylate <=> Acetyl-CoA. Acetyl adenylate + CoA <=> AMP + Acetyl-CoA (R00236, EC 6.2.1.1). Catalysed by acetyl-CoA synthetase: CD58_14575, CD58_22860, CD58_25235.
- Acetaldehyde <=> Acetate. Acetaldehyde + NAD+ + H2O <=> Acetate + NADH + H+ (R00710, EC 1.2.1.3). Catalysed by aldehyde dehydrogenase (NAD+): CD58_10870, CD58_11455, CD58_18735.
- Acetaldehyde <=> Acetate. Acetaldehyde + NADP+ + H2O <=> Acetate + NADPH + H+ (R00711, EC 1.2.1.-). Catalysed by aldehyde dehydrogenase: CD58_26070.
- Methylglyoxal <=> Pyruvate. Methylglyoxal + NAD+ + H2O <=> Pyruvate + NADH + H+ (R00203, EC 1.2.1.22). Catalysed by lactaldehyde dehydrogenase / glycolaldehyde dehydrogenase: CD58_14330.
- Pyruvate <=> Acetyl-CoA. Pyruvate + CoA + NAD+ <=> Acetyl-CoA + CO2 + NADH + H+ (R00209, EC 1.2.1.104). Catalysed by pyruvate dehydrogenase E1 component: aceE (CD58_02500), CD58_03905, aceE (CD58_05185); dihydrolipoyl dehydrogenase: CD58_12185, CD58_21835, CD58_29650; pyruvate dehydrogenase E2 component (dihydrolipoyllysine-residue acetyltransferase): CD58_02495, CD58_13995.
- Pyruvate <=> (R)-Lactate. (R)-Lactate + Acceptor <=> Pyruvate + Reduced acceptor (R00297, EC 1.1.99.6). Catalysed by D-lactate dehydrogenase: CD58_04065.
- Pyruvate <=> (R)-Lactate. (R)-Lactate + NAD+ <=> Pyruvate + NADH + H+ (R00704, EC 1.1.1.28). Catalysed by D-lactate dehydrogenase: CD58_22550.
- Pyruvate <=> L-Cysteine. L-Cysteine + H2O <=> Hydrogen sulfide + Pyruvate + Ammonia (R00782, EC 4.4.1.13). Catalysed by cysteine-S-conjugate beta-lyase: CD58_19000; cysteine-S-conjugate beta-lyase: CD58_15015.
- L-Cystine <=> Thiocysteine. L-Cystine + H2O <=> Pyruvate + Ammonia + Thiocysteine (R02408, EC 4.4.1.13). Catalysed by cysteine-S-conjugate beta-lyase: CD58_19000; cysteine-S-conjugate beta-lyase: CD58_15015.
- L-Cysteate <=> 3-Sulfopyruvate. L-Cysteate + 2-Oxoglutarate <=> 3-Sulfopyruvate + L-Glutamate (R02433, EC 2.6.1.1). Catalysed by aspartate aminotransferase: CD58_08085.
- D-Alanine <=> D-Alanyl-D-alanine. ATP + 2 D-Alanine <=> ADP + Orthophosphate + D-Alanyl-D-alanine (R01150, EC 6.3.2.4). Catalysed by D-alanine-D-alanine ligase: CD58_24455.
- D-Alanine <=> O-D-Alanyl-poly(ribitol phosphate). ATP + D-Alanine + Poly(ribitol phosphate) <=> AMP + Diphosphate + O-D-Alanyl-poly(ribitol phosphate) (R02718, EC 6.1.1.13). Catalysed by D-alanine--poly(phosphoribitol) ligase subunit 1: CD58_14695, CD58_14700.
- Pyruvate <=> Mercaptopyruvate. Mercaptopyruvate + Thioredoxin <=> Hydrogen sulfide + Pyruvate + Thioredoxin disulfide (R03105, EC 2.8.1.2). Catalysed by thiosulfate/3-mercaptopyruvate sulfurtransferase: CD58_02750, CD58_28060.
- D-Cysteine <=> Pyruvate. D-Cysteine + H2O <=> Hydrogen sulfide + Ammonia + Pyruvate (R01874, EC 4.4.1.15). Catalysed by D-cysteine desulfhydrase: CD58_01250.
- Pyruvate <=> Acetate. Pyruvate + Ubiquinone + H2O <=> Acetate + Ubiquinol + CO2 (R03145, EC 1.2.5.1). Catalysed by pyruvate dehydrogenase (quinone): CD58_15755.
- 3-Sulfinylpyruvate <=> 3-Sulfino-L-alanine. 3-Sulfino-L-alanine + 2-Oxoglutarate <=> 3-Sulfinylpyruvate + L-Glutamate (R02619, EC 2.6.1.1). Catalysed by aspartate aminotransferase: CD58_08085.
- L-Cysteine + [Enzyme]-cysteine <=> [Enzyme]-S-sulfanylcysteine. [Enzyme]-cysteine + L-Cysteine <=> [Enzyme]-S-sulfanylcysteine + L-Alanine (R07460, EC 2.8.1.7). Catalysed by cysteine desulfurase: CD58_05415, CD58_20815.
- Mercaptopyruvate <=> L-Cysteine. L-Cysteine + 2-Oxoglutarate <=> Mercaptopyruvate + Glutamate (R00896, EC 2.6.1.1). Catalysed by aspartate aminotransferase: CD58_08085.
- Phosphoenolpyruvate <=> Pyruvate. Nucleoside triphosphate + Pyruvate <=> NDP + Phosphoenolpyruvate (R02320, EC 2.7.1.40). Catalysed by pyruvate kinase: CD58_23740.
- Oxaloacetate <=> L-Aspartate. L-Aspartate + H2O + Oxygen <=> Oxaloacetate + Ammonia + Hydrogen peroxide (R00357, EC 1.4.3.16). Catalysed by L-aspartate oxidase: CD58_07505.
- Glyoxylate <=> Glycolate. Glycolate + NAD+ <=> Glyoxylate + NADH + H+ (R00717, EC 1.1.1.29). Catalysed by glycerate dehydrogenase: CD58_24645.
- 2-Oxoglutarate <=> Succinyl-CoA. 2-Oxoglutarate + CoA + NAD+ <=> Succinyl-CoA + CO2 + NADH + H+ (R08549, EC 1.2.1.105). Catalysed by 2-oxoglutarate dehydrogenase E1 component: CD58_21845; dihydrolipoyl dehydrogenase: CD58_12185, CD58_21835, CD58_29650; 2-oxoglutarate dehydrogenase E2 component (dihydrolipoamide succinyltransferase): CD58_21840.
- D-Glutamate <=> D-Glutamine. D-Glutamine + H2O <=> D-Glutamate + Ammonia (R01579, EC 3.5.1.2, 3.5.1.38). Catalysed by glutaminase: CD58_19775; glutamin-(asparagin-)ase: CD58_10640.
- Long-chain acyl-[acyl-carrier protein] <=> 5'-Methylthioadenosine. Acyl-[acyl-carrier protein] + S-Adenosyl-L-methionine <=> Acyl-carrier protein + 5'-Methylthioadenosine + N-Acyl-L-homoserine lactone (R08940, EC 2.3.1.184). Catalysed by acyl homoserine lactone synthase: CD58_05210, CD58_16045.
- 5'-Methylthioadenosine <=> 5'-S-Methyl-5'-thioinosine. 5'-Methylthioadenosine + H2O <=> 5'-S-Methyl-5'-thioinosine + Ammonia (R09660, EC 3.5.4.31). Catalysed by 5-methylthioadenosine/S-adenosylhomocysteine deaminase: CD58_08630.
- 5'-S-Methyl-5'-thioinosine <=> S-Methyl-5-thio-D-ribose 1-phosphate. 5'-S-Methyl-5'-thioinosine + Orthophosphate <=> Hypoxanthine + S-Methyl-5-thio-D-ribose 1-phosphate (R09668, EC 2.4.2.44). Catalysed by 5'-methylthioinosine phosphorylase: CD58_09740.
- Succinate semialdehyde <=> 2,4-Dihydroxyhept-2-enedioate. Succinate semialdehyde + Pyruvate <=> 2,4-Dihydroxyhept-2-enedioate (R01647, EC 4.1.2.52). Catalysed by 4-hydroxy-2-oxoheptanedioate aldolase: CD58_13815, CD58_14335, CD58_18140.
- 2-Methylpropanoyl-CoA <=> 2-Methylprop-2-enoyl-CoA. 2-Methylpropanoyl-CoA + Acceptor <=> 2-Methylprop-2-enoyl-CoA + Reduced acceptor (R02661, EC 1.3.8.1, 1.3.8.7). Catalysed by butyryl-CoA dehydrogenase: CD58_14590; acyl-CoA dehydrogenase: CD58_14710, CD58_15600, CD58_20185.
- 2-Methylprop-2-enoyl-CoA <=> (S)-3-Hydroxyisobutyryl-CoA. 2-Methylprop-2-enoyl-CoA + H2O <=> (S)-3-Hydroxyisobutyryl-CoA (R04224, EC 4.2.1.17). Catalysed by enoyl-CoA hydratase: CD58_14595; 3-hydroxyacyl-CoA dehydrogenase / enoyl-CoA hydratase / 3-hydroxybutyryl-CoA epimerase: CD58_21140; 3-hydroxyacyl-CoA dehydrogenase / enoyl-CoA hydratase / 3-hydroxybutyryl-CoA epimerase / enoyl-CoA isomerase: fadB.
- (S)-3-Hydroxyisobutyrate <=> (S)-Methylmalonate semialdehyde. (S)-3-Hydroxyisobutyrate + NAD+ <=> (S)-Methylmalonate semialdehyde + NADH + H+ (R05066, EC 1.1.1.31). Catalysed by 3-hydroxyisobutyrate dehydrogenase: CD58_03600.
- (S)-Methylmalonate semialdehyde <=> Propanoyl-CoA. (S)-Methylmalonate semialdehyde + CoA + NAD+ <=> Propanoyl-CoA + CO2 + NADH + H+ (R00935, EC 1.2.1.27). Catalysed by malonate-semialdehyde dehydrogenase (acetylating) / methylmalonate-semialdehyde dehydrogenase: CD58_03530, CD58_03595, CD58_12345.
- (S)-Methylmalonate semialdehyde <=> Methylmalonate. (S)-Methylmalonate semialdehyde + NAD+ + H2O <=> Methylmalonate + NADH + H+ (R03869, EC 1.2.1.3). Catalysed by aldehyde dehydrogenase (NAD+): CD58_10870, CD58_11455, CD58_18735.
- (S)-Methylmalonate semialdehyde <=> L-3-Aminoisobutanoate. L-Alanine + (S)-Methylmalonate semialdehyde <=> Pyruvate + L-3-Aminoisobutanoate (R04187, EC 2.6.1.18). Catalysed by beta-alanine--pyruvate transaminase: CD58_03525.
- (S)-Methylmalonate semialdehyde <=> L-3-Aminoisobutanoate. L-3-Aminoisobutanoate + 2-Oxoglutarate <=> (S)-Methylmalonate semialdehyde + L-Glutamate (R04188, EC 2.6.1.22). Catalysed by 4-aminobutyrate aminotransferase / (S)-3-amino-2-methylpropionate transaminase / 5-aminovalerate transaminase: CD58_11545.
- 2-Methylpropanoyl-CoA <=> [Dihydrolipoyllysine-residue (2-methylpropanoyl)transferase] S-(2-methylpropanoyl)dihydrolipoyllysine. 2-Methylpropanoyl-CoA + Enzyme N6-(dihydrolipoyl)lysine <=> CoA + [Dihydrolipoyllysine-residue (2-methylpropanoyl)transferase] S-(2-methylpropanoyl)dihydrolipoyllysine (R02662, EC 2.3.1.168). Catalysed by 2-oxoisovalerate dehydrogenase E2 component (dihydrolipoyl transacylase): CD58_12190.
- D-Phenylalanine <=> Phenylpyruvate. D-Phenylalanine + H2O + Quinone <=> Phenylpyruvate + Ammonia + Hydroquinone (R01374, EC 1.4.5.1). Catalysed by D-amino-acid dehydrogenase: CD58_27780, CD58_28805.
- Phenylpyruvate <=> 2-Hydroxyphenylacetate. Phenylpyruvate + Oxygen <=> 2-Hydroxyphenylacetate + CO2 (R01372, EC 1.13.11.27). Catalysed by 4-hydroxyphenylpyruvate dioxygenase: CD58_12030.
- 2-Phenylacetamide <=> Phenylacetic acid. 2-Phenylacetamide + H2O <=> Phenylacetic acid + Ammonia (R02540, EC 3.5.1.4). Catalysed by amidase: CD58_13325, CD58_16620, CD58_16885, CD58_23425.
- Phenylacetic acid <=> Phenylacetaldehyde. Phenylacetaldehyde + NAD+ + H2O <=> Phenylacetic acid + NADH + H+ (R02536, EC 1.2.1.39). Catalysed by phenylacetaldehyde dehydrogenase: CD58_15350, CD58_17345, CD58_17690.
- 3-Fumarylpyruvate <=> Fumarate + Pyruvate. 3-Fumarylpyruvate + H2O <=> Fumarate + Pyruvate (R01085, EC 3.7.1.20). Catalysed by fumarylpyruvate hydrolase: CD58_21070.
- L-Phenylalanine <=> N-Acetyl-L-phenylalanine. Acetyl-CoA + L-Phenylalanine <=> CoA + N-Acetyl-L-phenylalanine (R00693, EC 2.3.1.53). Catalysed by L-phenylalanine/L-methionine N-acetyltransferase: CD58_15570.
- L-Phenylalanine <=> 2-Phenylacetamide. L-Phenylalanine + Oxygen <=> 2-Phenylacetamide + CO2 (R00698, EC 1.11.1.21). Catalysed by catalase-peroxidase: CD58_03735.
- L-Phenylalanine <=> L-Tyrosine. Tetrahydrobiopterin + L-Phenylalanine + Oxygen <=> Dihydrobiopterin + L-Tyrosine + H2O (R01795, EC 1.14.16.1). Catalysed by phenylalanine-4-hydroxylase: phhA (CD58_08095).
- 4-Hydroxyphenylglyoxylate <=> L-4-Hydroxyphenylglycine. 4-Hydroxyphenylglyoxylate + L-Tyrosine <=> L-4-Hydroxyphenylglycine + 3-(4-Hydroxyphenyl)pyruvate (R06626, EC 2.6.1.103). Catalysed by (S)-3,5-dihydroxyphenylglycine transaminase: CD58_21635.
- 4-Hydroxyphenylacetaldehyde <=> 4-Hydroxyphenylacetate. 4-Hydroxyphenylacetaldehyde + NAD+ + H2O <=> 4-Hydroxyphenylacetate + NADH + H+ (R02695, EC 1.2.1.39). Catalysed by phenylacetaldehyde dehydrogenase: CD58_15350, CD58_17345, CD58_17690.
- 4-Hydroxyphenylacetate <=> 3,4-Dihydroxyphenylacetate. 4-Hydroxyphenylacetate + Oxygen + NADH + H+ <=> 3,4-Dihydroxyphenylacetate + NAD+ + H2O (R02698, EC 1.14.14.9). Catalysed by 4-hydroxyphenylacetate 3-hydroxylase, reductase component: CD58_13805; 4-hydroxyphenylacetate 3-monooxygenase: CD58_13800.
- Mandelonitrile <=> Prunasin. Prunasin + H2O <=> Mandelonitrile + D-Glucose (R02558, EC 3.2.1.21). Catalysed by beta-glucosidase: CD58_07240.
- Prunasin <=> Amygdalin. Prunasin + D-Glucose <=> Amygdalin + H2O (R02985, EC 3.2.1.21). Catalysed by beta-glucosidase: CD58_07240.
- Quercetin <=> Isoquercitrin. Isoquercitrin + H2O <=> Quercetin + beta-D-Glucose (R13065, EC 3.2.1.21). Catalysed by beta-glucosidase: CD58_07240.
- Feruloyl-CoA <=> 4-Hydroxy-3-methoxyphenyl-beta-hydroxypropanoyl-CoA. Feruloyl-CoA + H2O <=> 4-Hydroxy-3-methoxyphenyl-beta-hydroxypropanoyl-CoA (R05772, EC 4.1.2.61). Catalysed by feruloyl-CoA hydratase/lyase: CD58_14285.
- 4-Hydroxy-3-methoxyphenyl-beta-hydroxypropanoyl-CoA <=> 4-Hydroxy-3-methoxy-benzaldehyde. 4-Hydroxy-3-methoxyphenyl-beta-hydroxypropanoyl-CoA <=> 4-Hydroxy-3-methoxy-benzaldehyde + Acetyl-CoA (R05773, EC 4.1.2.61). Catalysed by feruloyl-CoA hydratase/lyase: CD58_14285.
- 4-Hydroxy-3-methoxy-benzaldehyde <=> Vanillate. 4-Hydroxy-3-methoxy-benzaldehyde + NAD+ + H2O <=> Vanillate + NADH + H+ (R05699, EC 1.2.1.67). Catalysed by vanillin dehydrogenase: CD58_14290.
- Ferulate <=> Feruloyl-CoA. Ferulate + CoA + ATP <=> Feruloyl-CoA + Products of ATP breakdown (R05744, EC 6.2.1.34). Catalysed by trans-feruloyl-CoA synthase: CD58_14295.
- 4-Coumaryl alcohol <=> p-Hydroxyphenyl lignin (R04007, EC 1.11.1.21). Catalysed by catalase-peroxidase: CD58_03735.
- Coniferyl alcohol <=> Guaiacyl lignin (R02596, EC 1.11.1.21). Catalysed by catalase-peroxidase: CD58_03735.
- Sinapyl alcohol <=> Syringyl lignin (R03919, EC 1.11.1.21). Catalysed by catalase-peroxidase: CD58_03735.
- Itaconate <=> Itaconyl-CoA. ATP + Itaconate + CoA <=> ADP + Orthophosphate + Itaconyl-CoA (R02404, EC 6.2.1.5). Catalysed by succinyl-CoA synthetase alpha subunit: CD58_21825; succinyl-CoA synthetase beta subunit: sucC.
- 2-Deoxy-5-keto-D-gluconic acid 6-phosphate <=> 2-Deoxy-5-keto-D-gluconic acid. 2-Deoxy-5-keto-D-gluconic acid + ATP <=> 2-Deoxy-5-keto-D-gluconic acid 6-phosphate + ADP (R05661, EC 2.7.1.92). Catalysed by 5-dehydro-2-deoxygluconokinase: CD58_12330.
- GTP <=> GMP. GTP + H2O <=> GMP + Diphosphate (R00426, EC 3.6.1.9). Catalysed by nucleoside triphosphate diphosphatase: CD58_22490.
- GTP <=> Guanosine 3'-diphosphate 5'-triphosphate. ATP + GTP <=> AMP + Guanosine 3'-diphosphate 5'-triphosphate (R00429, EC 2.7.6.5). Catalysed by GTP pyrophosphokinase: relA (CD58_22495); GTP diphosphokinase / guanosine-3',5'-bis(diphosphate) 3'-diphosphatase: CD58_28935.
